One subsystem of Path2Models BMID000000142842, a genome-scale metabolic model of Thiocystis violascens (strain ATCC 17096 / DSM 198 / 6111): 23 reactions and 46 genes.
The model assigns no subsystems; reactions are grouped by the KEGG pathway of their KEGG reaction, so a group may be only a fragment of its pathway. Arrows are two-way because the pipeline did not curate directions.

1. Succinate:CoA ligase (ADP-forming), EC 6.2.1.4, 6.2.1.5
   ADP + phosphate + succinyl-CoA(5-) ⇌ CoA + succinate(2-) + ATP  (intracellular)
   Genes: Thivi_3357 or Thivi_3358
   KEGG R00405

2. Succinate:(acceptor) oxidoreductase, EC 1.3.5.1, 1.3.99.1
   H(+) + succinate(2-) + FAD ⇌ H(+) + FADH2 + fumarate(2-)  (intracellular)
   Genes: Thivi_2776 or Thivi_2777 or Thivi_2778 or Thivi_4347 or Thivi_4349 or Thivi_4350 or Thivi_4351
   KEGG R00408

3. (S)-malate hydro-lyase (fumarate-forming), EC 4.2.1.2
   H2O + fumarate(2-) ⇌ (S)-malate  (intracellular)
   Genes: Thivi_4525
   KEGG R01082

4. succinyl-CoA:malate CoA-transferase, EC 2.8.3.-
   succinyl-CoA(5-) + (S)-malate ⇌ (S)-malyl-CoA + succinate(2-)  (intracellular)
   Genes: Thivi_3357 or Thivi_3358
   KEGG R00406

5. isocitrate hydro-lyase (cis-aconitate-forming), EC 4.2.1.3
   H2O + cis-aconitate(3-) ⇌ isocitrate(3-)  (intracellular)
   Genes: Thivi_1892
   KEGG R01900

6. Isocitrate:NADP+ oxidoreductase (decarboxylating), EC 1.1.1.42
   CO(2) + 2-oxoglutarate + NADPH ⇌ NADP(+) + isocitrate(3-)  (intracellular)
   Genes: Thivi_4572
   KEGG R00267

7. 5,10-methylenetetrahydrofolate:NADP+ oxidoreductase, EC 1.5.1.5
   (6R)-5,10-methylenetetrahydrofolate + NADP(+) ⇌ (6R)-5,10-methenyltetrahydrofolate + NADPH  (intracellular)
   Genes: Thivi_3625
   KEGG R01220

8. 5,10-Methenyltetrahydrofolate 5-hydrolase (decyclizing), EC 3.5.4.9, 6.3.4.3
   H2O + (6R)-5,10-methenyltetrahydrofolate ⇌ H(+) + 10-formyltetrahydrofolate(2-)  (intracellular)
   Genes: Thivi_3625
   KEGG R01655

9. Formate:tetrahydrofolate ligase (ADP-forming), EC 3.5.4.9, 6.3.4.3
   ATP + formate + (6S)-5,6,7,8-tetrahydrofolate ⇌ 10-formyltetrahydrofolate(2-) + ADP + phosphate  (intracellular)
   Genes: Thivi_1112 or Thivi_1140
   KEGG R00943

10. citrate hydro-lyase (cis-aconitate-forming), EC 4.2.1.3, 4.2.1.4
   H2O + cis-aconitate(3-) ⇌ citrate  (intracellular)
   Genes: Thivi_1892
   KEGG R01325

11. acetyl-CoA:oxaloacetate C-acetyltransferase [(pro-S)-carboxymethyl-forming, ADP-phosphorylating], EC 2.3.3.8, 4.1.3.6
   CoA + citrate + ATP ⇌ acetyl-CoA(4-) + oxaloacetate + ADP + phosphate  (intracellular)
   Genes: Thivi_0521 or Thivi_2850
   KEGG R00352

12. Acetate:CoA ligase (AMP-forming), EC 6.2.1.1
   diphosphate(3-) + AMP + acetyl-CoA(4-) ⇌ CoA + acetate + ATP  (intracellular)
   Genes: Thivi_0244
   KEGG R00235

13. ATP:acetate phosphotransferase, EC 2.7.2.1, 2.7.2.15
   acetyl phosphate(2-) + ADP ⇌ acetate + ATP  (intracellular)
   Genes: Thivi_0491 or Thivi_0977
   KEGG R00315

14. Acetyl-CoA:acetyl-CoA C-acetyltransferase, EC 2.3.1.16, 2.3.1.9
   CoA + acetoacetyl-CoA(4-) ⇌ 2 acetyl-CoA(4-)  (intracellular)
   Genes: Thivi_3439
   KEGG R00238

15. acetyl-CoA:phosphate acetyltransferase, EC 2.3.1.8
   CoA + acetyl phosphate(2-) ⇌ acetyl-CoA(4-) + phosphate  (intracellular)
   Genes: Thivi_0492 or Thivi_0976
   KEGG R00230

16. Acetyl-CoA:carbon-dioxide ligase (ADP-forming), EC 6.4.1.2
   H(+) + malonyl-CoA(5-) + ADP + phosphate ⇌ acetyl-CoA(4-) + ATP + bicarbonate  (intracellular)
   Genes: Thivi_0840 or Thivi_0915 or Thivi_1100 or Thivi_1101
   KEGG R00742

17. Pyruvate:carbon-dioxide ligase (ADP-forming), EC 6.4.1.1
   pyruvate + ATP + bicarbonate ⇌ H(+) + oxaloacetate + ADP + phosphate  (intracellular)
   Genes: Thivi_0052 or Thivi_2497 or Thivi_2498 or Thivi_2499
   KEGG R00344

18. phosphate:oxaloacetate carboxy-lyase (adding phosphate;phosphoenolpyruvate-forming), EC 4.1.1.31
   H(+) + oxaloacetate + phosphate ⇌ CO(2) + H2O + phosphoenolpyruvate  (intracellular)
   Genes: Thivi_2806 or Thivi_0237
   KEGG R00345

19. pyruvate:ferredoxin 2-oxidoreductase (CoA-acetylating), EC 1.2.7.-, 1.2.7.1
   H(+) + CO(2) + reduced ferredoxin + acetyl-CoA(4-) ⇌ CoA + oxidized ferredoxin + pyruvate  (intracellular)
   Genes: Thivi_0001 or Thivi_3404 or Thivi_3406 or Thivi_3407 or Thivi_3180 or Thivi_3813
   KEGG R01196

20. 2-oxoglutarate:ferredoxin oxidoreductase (decarboxylating), EC 1.2.7.3
   2 H(+) + CO(2) + 2 reduced ferredoxin + succinyl-CoA(5-) ⇌ CoA + 2 oxidized ferredoxin + 2-oxoglutarate  (intracellular)
   Genes: Thivi_0001 or Thivi_3404 or Thivi_3854 or Thivi_3855
   KEGG R01197

21. ATP:pyruvate,phosphate phosphotransferase, EC 2.7.9.1
   pyruvate + ATP + phosphate ⇌ H(+) + diphosphate(3-) + AMP + phosphoenolpyruvate  (intracellular)
   Genes: Thivi_3053
   KEGG R00206

22. ATP:pyruvate,water phosphotransferase, EC 2.7.9.2
   H2O + pyruvate + ATP ⇌ 2 H(+) + AMP + phosphoenolpyruvate + phosphate  (intracellular)
   Genes: Thivi_1903 or Thivi_2343 or Thivi_2419
   KEGG R00199

23. 5-methyltetrahydrofolate:NAD+ oxidoreductase, EC 1.5.1.20
   H(+) + NADH(2-) + (6R)-5,10-methylenetetrahydrofolate ⇌ 5-methyltetrahydrofolate(2-) + NAD(+)  (intracellular)
   Genes: Thivi_3583
   KEGG R07168

Subsystem: Carbon fixation pathways in prokaryotes